One subsystem of Volvox_carteri_SEED_model (dengxiao01/model_contorl), a genome-scale metabolic model of Volvox carteri: 3 reactions and 4 genes.
The model file names no subsystems; reactions are grouped by the subsystem or pathway that their identifiers have in BiGG, VMH, KEGG or MetaCyc, so a group may be only a fragment of its pathway.

1. fatty-acid--CoA ligase (decanoate), peroxisomal, EC 6.2.1.3
   ATP + CoA + Decanoate -> PPi + AMP + H+ + Decanoyl-CoA  (stroma_0)
   Genes: Vocar20014195m or Vocar20008086m or Vocar20008758m or Vocar20000836m

2. fatty-acid--CoA ligase (decanoate), peroxisomal, EC 6.2.1.3
   ATP + CoA + Decanoate -> PPi + AMP + H+ + Decanoyl-CoA  (endoplasmic_Reticulum_0)
   Genes: Vocar20014195m or Vocar20008086m or Vocar20008758m or Vocar20000836m

3. fatty-acid--CoA ligase (decanoate), peroxisomal, EC 6.2.1.3
   ATP + CoA + Decanoate -> PPi + AMP + H+ + Decanoyl-CoA  (peroxisome_0)
   Genes: Vocar20014195m or Vocar20008086m or Vocar20008758m or Vocar20000836m

Subsystem: fatty acid salvage